Pathway: Other glycan degradation - Arthrobacter sp. U41
KEGG pathway aru00511
Organism: Arthrobacter sp. U41 (Prokaryotes > Bacteria > Actinomycetota > Arthrobacter)
The steps and any description are KEGG's general ones. This genome's genes are matched to them by orthology.
Class: Metabolism > Glycan biosynthesis and metabolism

Genes
- ASPU41_09500: alpha-mannosidase [K01191; EC 3.2.1.24]
